Transport of unknown mechanism in an organism or community that the file does not name
Subsystem of Sphingobium_AP49_pacbio.gbk_genome_proteins_newids (pranjan77/syncom_tests), a genome-scale metabolic model of an organism or community that the file does not name. It holds 5 reactions.
The model file names no subsystems; reactions are grouped by the subsystem or pathway that their identifiers have in BiGG, VMH, KEGG or MetaCyc, so a group may be only a fragment of its pathway.

reaction | equation | compartment | EC | gene rule | PMID
AKGt | 2-Oxoglutarate [extracellular space] <=> 2-Oxoglutarate [cytosol] | several | - | - | -
AM2Et | 2-Aminoethylphosphonate [extracellular space] => 2-Aminoethylphosphonate [cytosol] | several | - | - | -
Fumarate transport via diffusion (reversible) | Fumarate [extracellular space] <=> Fumarate [cytosol] | several | - | - | -
Inorganic phosphate exchange, diffusion | Phosphate [cytosol] => Phosphate [extracellular space] | several | - | - | -
Thiamine transprot (passive - red blood cell) | Thiamin [extracellular space] <=> Thiamin [cytosol] | several | - | - | -